One subsystem of filtered-Reactions.tbl (DriesClose/Validation-PaRMMoSaHN), a genome-scale metabolic model of an organism or community that the file does not name: 7 reactions and 3 genes.

1. L-Cysteine hydrogen-sulfide-lyase (deaminating; pyruvate-forming), EC 4.4.1.1, 4.2.1.15
   H2O + L-Cysteine -> H+ + Pyruvate + NH3 + H2S  (cytosol)
   Genes: KDHFCO_00490 or KDHFCO_09215 or KDHFCO_11355

2. L-Cystine L-Cysteine-lyase (deaminating), EC 4.4.1.1, 4.2.1.15
   H2O + L-Cystine <-> Pyruvate + NH3 + Thiocysteine  (cytosol)
   Genes: KDHFCO_00490 or KDHFCO_09215 or KDHFCO_11355

3. Cystathionine L-homocysteine-lyase (deaminating), EC 4.4.1.13, 4.4.1.6, 4.4.1.8
   H2O + Cystathionine -> Pyruvate + NH3 + Homocysteine  (cytosol)
   Genes: KDHFCO_00490 or KDHFCO_09215

4. Selenocystathionine L-homocysteine-lyase (deaminating), EC 4.4.1.13, 4.4.1.6, 4.4.1.8
   H2O + Selenocystathionine -> Pyruvate + NH3 + Selenohomocysteine  (cytosol)
   Genes: KDHFCO_00490 or KDHFCO_09215

5. S-Alkyl-L-cysteine alkylthiol-lyase (deaminating), EC 4.4.1.13, 4.4.1.6, 4.4.1.8
   H2O + H+ + S-Alkyl-L-cysteine -> Pyruvate + NH3 + Alkyl thiol  (cytosol)
   Genes: KDHFCO_00490 or KDHFCO_09215

6. RS-CH2-CH(NH3+)COO- thiol-lyase (deaminating), EC 4.4.1.13, 4.4.1.6, 4.4.1.8
   H2O + H+ + S-Aryl-L-cysteine -> Pyruvate + NH3 + RSH  (cytosol)
   Genes: KDHFCO_00490 or KDHFCO_09215

7. L-cystathionine L-homocysteine-lyase (deaminating; pyruvate-forming), EC 4.4.1.13, 4.4.1.6, 4.4.1.8
   H2O + (2R)-2-azaniumyl-4-{[(2R)-2-azaniumyl-2-carboxylatoethyl]sulfanyl}butanoate -> Pyruvate + NH3 + Homocysteine  (cytosol)
   Genes: KDHFCO_00490 or KDHFCO_09215

Genes: KDHFCO_00490, KDHFCO_09215, KDHFCO_11355

Subsystem: glucosinolate biosynthesis from homomethionine